One subsystem of 2047.689 (emmamglass/Bacterial_Pathogens_GENRE_Database), a genome-scale metabolic model of Rothia dentocariosa: 4 reactions and 6 genes.
The model file names no subsystems; reactions are grouped by the subsystem or pathway that their identifiers have in BiGG, VMH, KEGG or MetaCyc, so a group may be only a fragment of its pathway.
Identifiers like ndk:I601_2734 are KEGG genes, often of other species, which seem to stand in for this genome's matching genes.

- L-Alanine + UDP-MurNAc + ATP => UDP-N-acetylmuramoyl-L-alanine + ADP + Phosphate + H+ in the cytosol. UDP-N-acetylmuramate:L-alanine ligase (ADP-forming) (EC 6.3.2.8), encoded by ndk:I601_2734 or rdn:HMPREF0733_11672.
- D-Glutamate + UDP-N-acetylmuramoyl-L-alanine + ATP => UDP-N-acetylmuramoyl-L-alanyl-D-glutamate + ADP + Phosphate + H+ in the cytosol. UDP-N-acetylmuramoyl-L-alanine:D-glutamate ligase(ADP-forming) (EC 6.3.2.9), encoded by iod:EJO50_15065 or rdn:HMPREF0733_11669.
- L-Glutamate <=> D-Glutamate in the cytosol. Glutamate Racemase (EC 5.1.1.3), encoded by rdn:HMPREF0733_11741.
- D-Glutamine + H2O => NH3 + D-Glutamate in the cytosol. D-Glutamine amidohydrolase (EC 3.5.1.2, 3.5.1.35, 3.5.1.38), encoded by rdn:HMPREF0733_12062.

Genes: ndk:I601_2734, rdn:HMPREF0733_11672, iod:EJO50_15065, rdn:HMPREF0733_11669, rdn:HMPREF0733_11741, rdn:HMPREF0733_12062

Subsystem: D-Glutamine and D-glutamate metabolism